One subsystem of AGORA2 Streptococcus mutans TCI 163, a genome-scale metabolic model of Streptococcus mutans TCI 163, version 2.01: 13 reactions and 24 genes.

- L-aspartate + ATP => 4-Phospho-L-aspartate + ADP in the cytosol. aspartate kinase, irreversible, encoded by K7W_RS0107815 or (WP_002296759.1 or K7W_RS0102960).
- L-Aspartate 4-semialdehyde + Nicotinamide adenine dinucleotide phosphate + hydrogenphosphate <=> 4-Phospho-L-aspartate + proton + Nicotinamide adenine dinucleotide phosphate - reduced in the cytosol. aspartate-semialdehyde dehydrogenase (EC 1.2.1.11), encoded by (K7W_RS0104355 or I6L88_RS04405) or (I6L88_RS04405 or K7W_RS0104355). MetaNetX MNXR832.
- Choline + Nicotinamide adenine dinucleotide => betaine aldehyde + proton + Nicotinamide adenine dinucleotide - reduced in the cytosol. choline dehydrogenase (EC 1.1.1.-, 1.1.1.1), encoded by K7W_RS0100630 or K7W_RS0108380. Rhea 33054; KEGG R08557; MetaNetX MNXR96697.
- S-Aminomethyldihydrolipoylprotein + 5,6,7,8-Tetrahydrofolate => Dihydrolipolprotein + 5,10-Methylenetetrahydrofolate + Ammonium in the cytosol. glycine cleavage complex (EC 2.1.2.10), encoded by WP_002263127.1 or K7W_RS0100190. MetaNetX MNXR82977.
- L-serine + 5,6,7,8-Tetrahydrofolate <=> Glycine + Water + 5,10-Methylenetetrahydrofolate in the cytosol. Glycine Hydroxymethyltransferase, Reversible (EC 2.1.2.1), encoded by WP_002262258.1 or K7W_RS0104840. Rhea 15484; KEGG R00945; MetaNetX MNXR100142.
- L-homoserine + Nicotinamide adenine dinucleotide <=> L-Aspartate 4-semialdehyde + proton + Nicotinamide adenine dinucleotide - reduced in the cytosol. homoserine dehydrogenase (NADH) (EC 1.1.1.3), encoded by (K7W_RS0104245 or WP_019805400.1) or (WP_019805400.1 or K7W_RS0104245). MetaNetX MNXR3044.
- L-homoserine + Nicotinamide adenine dinucleotide phosphate <=> L-Aspartate 4-semialdehyde + proton + Nicotinamide adenine dinucleotide phosphate - reduced in the cytosol. homoserine dehydrogenase (NADPH) (EC 1.1.1.3), encoded by (WP_019805400.1 or K7W_RS0104245) or (K7W_RS0104245 or WP_019805400.1). MetaNetX MNXR3045.
- ATP + L-homoserine => ADP + proton + O-phosphonato-L-homoserine(2-) in the cytosol. homoserine kinase (EC 2.7.1.39), encoded by thrB or K7W_RS0104250. Rhea 13988; KEGG R01771; MetaNetX MNXR100737.
- Water + O-phosphonato-L-homoserine(2-) => hydrogenphosphate + L-threonine in the cytosol. Threonine Synthase (EC 4.2.3.1), encoded by K7W_RS0100285 or WP_002296884.1. KEGG R01466; MetaNetX MNXR104846.
- L-threonine => 2-Oxobutanoate + Ammonium in the cytosol. L-Threonine Deaminase (EC 4.3.1.19), encoded by K7W_RS0100945 or WP_002262759.1. KEGG R00996; MetaNetX MNXR104714.
- 3-Phospho-D-glycerate + Nicotinamide adenine dinucleotide <=> 3-phosphonatooxypyruvate(3-) + proton + Nicotinamide adenine dinucleotide - reduced in the cytosol. 3-Phospho-D-glycerateNAD+ 2-oxidoreductase (EC 1.1.1.95), encoded by K7W_RS0107360 or WP_002262691.1. MetaNetX MNXR4184.
- 3-phosphonatooxypyruvate(3-) + L-glutamate => 2-Oxoglutarate + O-Phospho-L-serine in the cytosol. Phosphoserine Transaminase (EC 2.6.1.52), encoded by WP_002268999.1 or K7W_RS0107380. Rhea 14332; KEGG R04173; MetaNetX MNXR103225.
- Water + O-Phospho-L-serine => hydrogenphosphate + L-serine in the cytosol. Phosphoserine Phosphatase (L-Serine) (EC 3.1.3.3), encoded by K7W_RS0105695. Rhea 21211; KEGG R00582; MetaNetX MNXR103260.

Genes: K7W_RS0104355, I6L88_RS04405, K7W_RS0107815, WP_002296759.1, K7W_RS0102960, K7W_RS0100630, K7W_RS0108380, WP_002263127.1, K7W_RS0100190, WP_002262258.1, K7W_RS0104840, K7W_RS0104245, WP_019805400.1, thrB, K7W_RS0104250, K7W_RS0107360, WP_002262691.1, WP_002268999.1, K7W_RS0107380, K7W_RS0105695, K7W_RS0100945, WP_002262759.1, K7W_RS0100285, WP_002296884.1

Subsystem: Glycine, serine, alanine, and threonine metabolism